One subsystem of AGORA 1.03 Ruminococcus sp. 5_1_39BFAA, a genome-scale metabolic model of Ruminococcus sp. 5_1_39BFAA: 11 reactions and 10 genes.

1. 3,4-Dihydroxy-2-butanone-4-phosphate synthase, EC 4.1.99.12
   D-ribulose 5-phosphate(2-) => 3,4-dihydroxy-2-butanone 4-phosphate + Formate + H+  (cytosol)
   Genes: 457412.4.peg.606

2. riboflavin synthase, EC 2.5.1.78, 2.5.1.9
   4-(1-D-Ribitylamino)-5-aminouracil + 3,4-dihydroxy-2-butanone 4-phosphate => 6,7-Dimethyl-8-(1-D-ribityl)lumazine + 2 H2O + phosphate  (cytosol)
   Genes: 457412.4.peg.605

3. riboflavin synthase, EC 2.5.1.9
   2 6,7-Dimethyl-8-(1-D-ribityl)lumazine => 4-(1-D-Ribitylamino)-5-aminouracil + Riboflavin  (cytosol)
   Genes: 457412.4.peg.607

4. Riboflavin Kinase, EC 2.7.1.26
   ATP + Riboflavin => ADP + FMN + H+  (cytosol)
   Genes: 457412.4.peg.3028

5. FMN Adenylyltransferase, EC 2.7.7.2
   ATP + FMN + H+ => FAD + Diphosphate  (cytosol)
   Genes: 457412.4.peg.3028

6. GTP cyclohydrolase II
   GTP + 3 H2O => 2,5-Diamino-6-hydroxy-4-(5-phosphoribosylamino)-pyrimidine + Formate + 2 H+ + Diphosphate  (cytosol)
   Genes: 457412.4.peg.606

7. diaminohydroxyphosphoribosylaminopyrimidine deaminase
   2,5-Diamino-6-hydroxy-4-(5-phosphoribosylamino)-pyrimidine + H2O + H+ => 5-Amino-6-(5-phosphoribosylamino)uracil + Ammonium  (cytosol)
   Genes: 457412.4.peg.608

8. 5-amino-6-(5-phosphoribosylamino)uracil reductase, EC 1.1.1.193
   5-Amino-6-(5-phosphoribosylamino)uracil + H+ + NADPH => 5-Amino-6-(5-phosphoribitylamino)uracil + NADP+  (cytosol)
   Genes: 457412.4.peg.608

9. pyrimidine phosphatase, EC 3.1.3.-, 3.1.3.104
   5-Amino-6-(5-phosphoribitylamino)uracil + H2O => 4-(1-D-Ribitylamino)-5-aminouracil + phosphate  (cytosol)

10. GTP diphosphokinase, EC 2.7.6.5
   ATP + GTP => AMP + Guanosine 3-diphosphate 5-triphosphate + H+  (cytosol)
   Genes: 457412.4.peg.129 or 457412.4.peg.3256 or 457412.4.peg.412 or 457412.4.peg.9

11. 5-Nucleotidase (dTMP), EC 3.1.3.35, 3.1.3.5, 3.1.3.89
   H2O + NMN => phosphate + N-Ribosylnicotinamide  (cytosol)
   Genes: 457412.4.peg.2874

Genes: 457412.4.peg.608, 457412.4.peg.606, 457412.4.peg.3028, 457412.4.peg.129, 457412.4.peg.3256, 457412.4.peg.412, 457412.4.peg.9, 457412.4.peg.2874, 457412.4.peg.605, 457412.4.peg.607

Subsystem: Vitamin B2 metabolism